Aliivibrio_sp_A13_bc59_testmultiplegenomes (TheMEMOLab/SalmonMicrobialGenomeAtlas_SMGA): Nucleotide salvage pathway
Organism: an organism or community that the file does not name
4 reactions and 5 genes.

- Adenine + 5-Phospho-alpha-D-ribose 1-diphosphate => AMP + Diphosphate in the cytosol. Adenine Phosphoribosyltransferase (EC 2.4.2.7, 2.4.2.8), encoded by Aliivibrio_sp._A13_bc59__testmultiplegenomes.RAST.CDS.1423.
- Guanine + 5-Phospho-alpha-D-ribose 1-diphosphate => GMP + Diphosphate in the cytosol. Guanine Phosphoribosyltransferase (EC 2.4.2.22, 2.4.2.7, 2.4.2.8), encoded by (Aliivibrio_sp._A13_bc59__testmultiplegenomes.RAST.CDS.3284 or Aliivibrio_sp._A13_bc59__testmultiplegenomes.RAST.CDS.2722) or Aliivibrio_sp._A13_bc59__testmultiplegenomes.RAST.CDS.314.
- Hypoxanthine + 5-Phospho-alpha-D-ribose 1-diphosphate => IMP + Diphosphate in the cytosol. Hypoxanthine Phosphoribosyltransferase (Hypoxanthine) (EC 2.4.2.8), encoded by Aliivibrio_sp._A13_bc59__testmultiplegenomes.RAST.CDS.3284 or Aliivibrio_sp._A13_bc59__testmultiplegenomes.RAST.CDS.2722.
- 5-Phospho-alpha-D-ribose 1-diphosphate + uracil => Diphosphate + UMP in the cytosol. uracil phosphoribosyltransferase (EC 2.4.2.9), encoded by Aliivibrio_sp._A13_bc59__testmultiplegenomes.RAST.CDS.1681.